Transport in Komagataella phaffii GS115 (part 19 of 31)
Subsystem of pcSecPichia (edkerk/pcSecYeastSpecies), a genome-scale metabolic model of Komagataella phaffii GS115. It holds 6203 reactions and 186 genes.
The model file names no subsystems; reactions are grouped by the subsystem or pathway that their identifiers have in BiGG, VMH, KEGG or MetaCyc, so a group may be only a fragment of its pathway.

- H2O [cytoplasm] + GTP [cytoplasm] + PAS_chr3_0371_M8_COP_coated [cytoplasm] => H+ [cytoplasm] + Phosphate [cytoplasm] + GDP [cytoplasm] + PAS_chr3_0371_M8 [Golgi]. PAS_chr3_0371_M8_COPII_common_ERGLA_Ypt1p_Uso1p_Bet3p_Bet5p_Trs20p_Trs23p_Trs31p_Trs33p COPII fusion, no gene assigned.
- 2 H2O [cytoplasm] + 2 GTP [cytoplasm] + PAS_chr3_0371_M8_GNG_G4_mature [Golgi] => 2 H+ [cytoplasm] + 2 Phosphate [cytoplasm] + 2 GDP [cytoplasm] + PAS_chr3_0371_M8_GNG_G4_mature_COPI_G1 [cytoplasm]. PAS chr3 0371 M8 GNG G4 mature GLER COPI formation Arf1p Gea2p Rer1p Erd2p Cop1p Sec26p Sec27p Sec21p Ret2p Sec28p Ret3p, no gene assigned.
- PAS_chr3_0371_M8_GNG_G4_mature_COPI_G1 [cytoplasm] => PAS_chr3_0371_mature [endoplasmic reticulum]. PAS chr3 0371 M8 GNG G4 mature GLER COPI uncoating and fission Rer1p Ret2p Cop1p Sec27p Sec21p Bet1p, no gene assigned.
- 10 H2O [cytoplasm] + 10 ATP [cytoplasm] + PAS_chr3_0386_translocate_3 [cytoplasm] => 10 H+ [cytoplasm] + 10 Phosphate [cytoplasm] + 10 ADP [cytoplasm] + PAS_chr3_0386 [endoplasmic reticulum]. PAS_chr3_0386_Post_translation_PSTA_sec_BIP_NEFS_complex, no gene assigned.
- H2O [cytoplasm] + PAS_chr3_0386_translocate_3 [cytoplasm] => PAS_chr3_0386 [endoplasmic reticulum] + PAS_chr3_0386_sp [endoplasmic reticulum]. PAS_chr3_0386_Signal peptidase, no gene assigned.
- PAS_chr3_0386_sp [endoplasmic reticulum] => PAS_chr3_0386_sp [cytoplasm]. PAS_chr3_0386_export sp to cytosol, no gene assigned.
- 8 Ubiquitin_for_Transfer [cytoplasm] + PAS_chr3_0386_misf_G5 [endoplasmic reticulum] => 8 Ubiquitin [cytoplasm] + PAS_chr3_0386_misf_G6 [cytoplasm]. PAS_chr3_0386_ERADM_sec_Sbh1p_Sss1p_Ssh1p_Cdc48p_Ubx2p_Ufd1p_Npl4p_complex, no gene assigned.
- PAS_chr3_0386_COP_coated [endoplasmic reticulum] => PAS_chr3_0386_COP_coated [cytoplasm]. PAS_chr3_0386_COPII_common_ERGLA_Sec12p_Sar1p_Sec23p_Sec24p_Erv29p COPII formation, no gene assigned.
- H2O [cytoplasm] + GTP [cytoplasm] + PAS_chr3_0386_COP_coated [cytoplasm] => H+ [cytoplasm] + Phosphate [cytoplasm] + GDP [cytoplasm] + PAS_chr3_0386 [Golgi]. PAS_chr3_0386_COPII_common_ERGLA_Ypt1p_Uso1p_bug1p_Bet3p_Bet5p_Trs20p_Trs23p_Trs31p_Trs33p COPII fusion, no gene assigned.
- 2 H2O [cytoplasm] + 2 GTP [cytoplasm] + PAS_chr3_0386_mature [Golgi] => 2 H+ [cytoplasm] + 2 Phosphate [cytoplasm] + 2 GDP [cytoplasm] + PAS_chr3_0386_mature_COPI_G1 [cytoplasm]. PAS chr3 0386 mature GLER COPI formation Arf1p Gea2p Rer1p Erd2p Cop1p Sec26p Sec27p Sec21p Ret2p Sec28p Ret3p, no gene assigned.
- PAS_chr3_0386_mature_COPI_G1 [cytoplasm] => PAS_chr3_0386_mature [endoplasmic reticulum]. PAS chr3 0386 mature GLER COPI uncoating and fission Rer1p Ret2p Cop1p Sec27p Sec21p Bet1p, no gene assigned.
- PAS_chr3_0386_mature [endoplasmic reticulum] => PAS_chr3_0386_folding [endoplasmic reticulum membrane]. PAS_chr3_0386_mature_GLER3_final demand, no gene assigned.
- PAS_chr3_0386_folding [endoplasmic reticulum membrane] => BMTer_no_5_fwd_complex [cytoplasm]. BMTer_no_5_fwd_complex_formation, no gene assigned.
- PAS_chr3_0386_folding [endoplasmic reticulum membrane] => GPIMTer_no_5_fwd_complex [cytoplasm]. GPIMTer_no_5_fwd_complex_formation, no gene assigned.
- PAS_chr3_0386_folding [endoplasmic reticulum membrane] => H5MTer_no_5_fwd_complex [cytoplasm]. H5MTer_no_5_fwd_complex_formation, no gene assigned.
- PAS_chr3_0386_folding [endoplasmic reticulum membrane] => H6MTer_no_5_fwd_complex [cytoplasm]. H6MTer_no_5_fwd_complex_formation, no gene assigned.
- PAS_chr3_0386_folding [endoplasmic reticulum membrane] => H6MTer_no_5_rvs_complex [cytoplasm]. H6MTer_no_5_rvs_complex_formation, no gene assigned.
- PAS_chr3_0402_peptide [cytoplasm] => PAS_chr3_0402_peptide [mitochondrion]. Importing PAS_chr3_0402 into m, no gene assigned.
- PAS_chr3_0402_subunit [mitochondrion] => PAS_chr3_0402_subunit [cytoplasm]. export PAS_chr3_0402 subunit from m, no gene assigned.
- PAS_chr3_0408_peptide [cytoplasm] => PAS_chr3_0408_peptide [mitochondrion]. Importing PAS_chr3_0408 into m, no gene assigned.
- PAS_chr3_0408_subunit [mitochondrion] => PAS_chr3_0408_subunit [cytoplasm]. export PAS_chr3_0408 subunit from m, no gene assigned.
- 22 H2O [cytoplasm] + 22 ATP [cytoplasm] + PAS_chr3_0409_translocate_3 [cytoplasm] => 22 H+ [cytoplasm] + 22 Phosphate [cytoplasm] + 22 ADP [cytoplasm] + PAS_chr3_0409 [endoplasmic reticulum]. PAS_chr3_0409_Post_translation_PSTA_sec_BIP_NEFS_complex, no gene assigned.
- H2O [cytoplasm] + PAS_chr3_0409_translocate_3 [cytoplasm] => PAS_chr3_0409 [endoplasmic reticulum] + PAS_chr3_0409_sp [endoplasmic reticulum]. PAS_chr3_0409_Signal peptidase, no gene assigned.
- PAS_chr3_0409_sp [endoplasmic reticulum] => PAS_chr3_0409_sp [cytoplasm]. PAS_chr3_0409_export sp to cytosol, no gene assigned.
- 8 Ubiquitin_for_Transfer [cytoplasm] + PAS_chr3_0409_OG_M1_misf_G5 [endoplasmic reticulum] => 8 Ubiquitin [cytoplasm] + PAS_chr3_0409_OG_M1_misf_G6 [cytoplasm]. PAS_chr3_0409_OG_M1_Survaliancecplx formation of misfoled protein_Yos9p_Hrd1p_Hrd3p, no gene assigned.
- PAS_chr3_0409_OG_M1_misf_G6 [cytoplasm] => 2 D-Mannose [endoplasmic reticulum] + PAS_chr3_0409_misfolding [cytoplasm]. PAS chr3 0409 OG M1 ERAD sec Dsk2p Rad23p Png1p Uba1p complex, no gene assigned.
- PAS_chr3_0409_OG_M1_COP_coated [endoplasmic reticulum] => PAS_chr3_0409_OG_M1_COP_coated [cytoplasm]. PAS_chr3_0409_OG_M1_COPII_common_ERGLA_Sec12p_Sar1p_Sec23p_Sec24p_Erv29p COPII formation, no gene assigned.
- H2O [cytoplasm] + GTP [cytoplasm] + PAS_chr3_0409_OG_M1_COP_coated [cytoplasm] => H+ [cytoplasm] + Phosphate [cytoplasm] + GDP [cytoplasm] + PAS_chr3_0409_OG_M1 [Golgi]. PAS_chr3_0409_OG_M1_COPII_common_ERGLA_Ypt1p_Uso1p_bug1p_Bet3p_Bet5p_Trs20p_Trs23p_Trs31p_Trs33p COPII fusion, no gene assigned.
- H2O [cytoplasm] + GTP [cytoplasm] + PAS_chr3_0409_OG_M1_GOG_G1_mature [Golgi] => H+ [cytoplasm] + Phosphate [cytoplasm] + GDP [cytoplasm] + PAS_chr3_0409_folding [cell envelope]. PAS chr3 0409 OG M1 GOG G1 mature LDSV Arf1p Sec3p Sec5p Sec6p Sec8p Sec10p Sec15p Exo70p Exo84p Sec4p Chc1p Clc1p, no gene assigned.
- PAS_chr3_0409_folding [cell envelope] => NAt3_1_no_1_fwd_complex [cytoplasm]. NAt3_1_no_1_fwd_complex_formation, no gene assigned.
- PAS_chr3_0409_folding [cell envelope] => NAt3_1_no_1_rvs_complex [cytoplasm]. NAt3_1_no_1_rvs_complex_formation, no gene assigned.
- PAS_chr3_0424_peptide [cytoplasm] => PAS_chr3_0424_peptide [mitochondrion]. Importing PAS_chr3_0424 into m, no gene assigned.
- PAS_chr3_0424_subunit [mitochondrion] => PAS_chr3_0424_subunit [cytoplasm]. export PAS_chr3_0424 subunit from m, no gene assigned.
- 9 H2O [cytoplasm] + 9 ATP [cytoplasm] + PAS_chr3_0425_translocate_3 [cytoplasm] => 9 H+ [cytoplasm] + 9 Phosphate [cytoplasm] + 9 ADP [cytoplasm] + PAS_chr3_0425 [endoplasmic reticulum]. PAS_chr3_0425_Post_translation_PSTA_sec_BIP_NEFS_complex, no gene assigned.
- H2O [cytoplasm] + PAS_chr3_0425_translocate_3 [cytoplasm] => PAS_chr3_0425 [endoplasmic reticulum] + PAS_chr3_0425_sp [endoplasmic reticulum]. PAS_chr3_0425_Signal peptidase, no gene assigned.
- PAS_chr3_0425_sp [endoplasmic reticulum] => PAS_chr3_0425_sp [cytoplasm]. PAS_chr3_0425_export sp to cytosol, no gene assigned.
- 8 Ubiquitin_for_Transfer [cytoplasm] + PAS_chr3_0425_M9_misf_G5 [endoplasmic reticulum] => 8 Ubiquitin [cytoplasm] + PAS_chr3_0425_M9_misf_G6 [cytoplasm]. PAS chr3 0425 M9 ERADM sec Sbh1p Sss1p Ssh1p Cdc48p Ubx2p Ufd1p Npl4p complex, no gene assigned.
- PAS_chr3_0425_M9_misf_G6 [cytoplasm] => 6 N-Acetyl-D-glucosamine 1-phosphate [cytoplasm] + 21 D-Mannose [endoplasmic reticulum] + PAS_chr3_0425_misfolding [cytoplasm]. PAS chr3 0425 M9 ERAD sec Dsk2p Rad23p Png1p Uba1p complex, no gene assigned.
- PAS_chr3_0425_M8_COP_coated [endoplasmic reticulum] => PAS_chr3_0425_M8_COP_coated [cytoplasm]. PAS_chr3_0425_M8_COPII_common_ERGLA_Sec12p_Sar1p_Sec23p_Sec24p_Erv29p COPII formation, no gene assigned.
- H2O [cytoplasm] + GTP [cytoplasm] + PAS_chr3_0425_M8_COP_coated [cytoplasm] => H+ [cytoplasm] + Phosphate [cytoplasm] + GDP [cytoplasm] + PAS_chr3_0425_M8 [Golgi]. PAS_chr3_0425_M8_COPII_common_ERGLA_Ypt1p_Uso1p_bug1p_Bet3p_Bet5p_Trs20p_Trs23p_Trs31p_Trs33p COPII fusion, no gene assigned.
- 2 H2O [cytoplasm] + 2 GTP [cytoplasm] + PAS_chr3_0425_M8_GNG_G4_mature [Golgi] => 2 H+ [cytoplasm] + 2 Phosphate [cytoplasm] + 2 GDP [cytoplasm] + PAS_chr3_0425_M8_GNG_G4_mature_COPI_G1 [cytoplasm]. PAS chr3 0425 M8 GNG G4 mature GLER COPI formation Arf1p Gea2p Rer1p Erd2p Cop1p Sec26p Sec27p Sec21p Ret2p Sec28p Ret3p, no gene assigned.
- PAS_chr3_0425_M8_GNG_G4_mature_COPI_G1 [cytoplasm] => PAS_chr3_0425_mature [endoplasmic reticulum]. PAS chr3 0425 M8 GNG G4 mature GLER COPI uncoating and fission Rer1p Ret2p Cop1p Sec27p Sec21p Bet1p, no gene assigned.
- PAS_chr3_0425_mature [endoplasmic reticulum] => PAS_chr3_0425_folding [endoplasmic reticulum membrane]. PAS_chr3_0425_M8_GNG_G4_mature_GLER3_final demand, no gene assigned.
- PAS_chr3_0425_folding [endoplasmic reticulum membrane] => CERH124_no_1_fwd_complex [cytoplasm]. CERH124_no_1_fwd_complex_formation, no gene assigned.
- PAS_chr3_0425_folding [endoplasmic reticulum membrane] => CERH126_no_1_fwd_complex [cytoplasm]. CERH126_no_1_fwd_complex_formation, no gene assigned.
- PAS_chr3_0425_folding [endoplasmic reticulum membrane] => PSPHS_no_1_fwd_complex [cytoplasm]. PSPHS_no_1_fwd_complex_formation, no gene assigned.
- 2 H2O [cytoplasm] + 2 ATP [cytoplasm] + PAS_chr3_0428_translocate_3 [cytoplasm] => 2 H+ [cytoplasm] + 2 Phosphate [cytoplasm] + 2 ADP [cytoplasm] + PAS_chr3_0428 [endoplasmic reticulum]. PAS_chr3_0428_Post_translation_PSTA_sec_BIP_NEFS_complex, no gene assigned.
- H2O [cytoplasm] + PAS_chr3_0428_translocate_3 [cytoplasm] => PAS_chr3_0428 [endoplasmic reticulum] + PAS_chr3_0428_sp [endoplasmic reticulum]. PAS_chr3_0428_Signal peptidase, no gene assigned.
- PAS_chr3_0428_sp [endoplasmic reticulum] => PAS_chr3_0428_sp [cytoplasm]. PAS_chr3_0428_export sp to cytosol, no gene assigned.
- 8 Ubiquitin_for_Transfer [cytoplasm] + PAS_chr3_0428_DSB_misf_G5 [endoplasmic reticulum] => 8 Ubiquitin [cytoplasm] + PAS_chr3_0428_DSB_misf_G6 [cytoplasm]. PAS_chr3_0428_DSB_Survaliancecplx formation of misfoled protein_Yos9p_Hrd1p_Hrd3p, no gene assigned.
- PAS_chr3_0428_DSB_COP_coated [endoplasmic reticulum] => PAS_chr3_0428_DSB_COP_coated [cytoplasm]. PAS_chr3_0428_DSB_COPII_common_ERGLA_Sec12p_Sar1p_Sec23p_Sec24p_Erv29p COPII formation, no gene assigned.
- H2O [cytoplasm] + GTP [cytoplasm] + PAS_chr3_0428_DSB_COP_coated [cytoplasm] => H+ [cytoplasm] + Phosphate [cytoplasm] + GDP [cytoplasm] + PAS_chr3_0428_DSB [Golgi]. PAS_chr3_0428_DSB_COPII_common_ERGLA_Ypt1p_Uso1p_Bet3p_Bet5p_Trs20p_Trs23p_Trs31p_Trs33p COPII fusion, no gene assigned.
- PAS_chr3_0428_DSB_mature [Golgi] => PAS_chr3_0428_folding [mitochondrion]. PAS chr3 0428 DSB mature transportFromGolgiToOthercompartment, no gene assigned.
- PAS_chr3_0429_peptide [cytoplasm] => PAS_chr3_0429_peptide [mitochondrion]. Importing PAS_chr3_0429 into m, no gene assigned.
- PAS_chr3_0429_subunit [mitochondrion] => PAS_chr3_0429_subunit [cytoplasm]. export PAS_chr3_0429 subunit from m, no gene assigned.
- PAS_chr3_0434_peptide [cytoplasm] => PAS_chr3_0434_peptide [mitochondrion]. Importing PAS_chr3_0434 into m, no gene assigned.
- PAS_chr3_0434_subunit [mitochondrion] => PAS_chr3_0434_subunit [cytoplasm]. export PAS_chr3_0434 subunit from m, no gene assigned.
- 14 H2O [cytoplasm] + 14 ATP [cytoplasm] + PAS_chr3_0440_translocate_3 [cytoplasm] => 14 H+ [cytoplasm] + 14 Phosphate [cytoplasm] + 14 ADP [cytoplasm] + PAS_chr3_0440 [endoplasmic reticulum]. PAS_chr3_0440_Post_translation_PSTA_sec_BIP_NEFS_complex, no gene assigned.
- H2O [cytoplasm] + PAS_chr3_0440_translocate_3 [cytoplasm] => PAS_chr3_0440 [endoplasmic reticulum] + PAS_chr3_0440_sp [endoplasmic reticulum]. PAS_chr3_0440_Signal peptidase, no gene assigned.
- PAS_chr3_0440_sp [endoplasmic reticulum] => PAS_chr3_0440_sp [cytoplasm]. PAS_chr3_0440_export sp to cytosol, no gene assigned.
- 8 Ubiquitin_for_Transfer [cytoplasm] + PAS_chr3_0440_M9_misf_G5 [endoplasmic reticulum] => 8 Ubiquitin [cytoplasm] + PAS_chr3_0440_M9_misf_G6 [cytoplasm]. PAS_chr3_0440_M9_Survaliancecplx formation of misfoled protein_Yos9p_Hrd1p_Hrd3p, no gene assigned.
- PAS_chr3_0440_M9_misf_G6 [cytoplasm] => 4 N-Acetyl-D-glucosamine 1-phosphate [cytoplasm] + 14 D-Mannose [endoplasmic reticulum] + PAS_chr3_0440_misfolding [cytoplasm]. PAS chr3 0440 M9 ERAD sec Dsk2p Rad23p Png1p Uba1p complex, no gene assigned.
- PAS_chr3_0440_M8_COP_coated [endoplasmic reticulum] => PAS_chr3_0440_M8_COP_coated [cytoplasm]. PAS_chr3_0440_M8_COPII_common_ERGLA_Sec12p_Sar1p_Sec23p_Sec24p_Erv29p COPII formation, no gene assigned.
- H2O [cytoplasm] + GTP [cytoplasm] + PAS_chr3_0440_M8_COP_coated [cytoplasm] => H+ [cytoplasm] + Phosphate [cytoplasm] + GDP [cytoplasm] + PAS_chr3_0440_M8 [Golgi]. PAS_chr3_0440_M8_COPII_common_ERGLA_Ypt1p_Uso1p_bug1p_Bet3p_Bet5p_Trs20p_Trs23p_Trs31p_Trs33p COPII fusion, no gene assigned.
- H2O [cytoplasm] + GTP [cytoplasm] + PAS_chr3_0440_M8_GNG_G4_mature [Golgi] => H+ [cytoplasm] + Phosphate [cytoplasm] + GDP [cytoplasm] + PAS_chr3_0440_folding [cell envelope]. PAS chr3 0440 M8 GNG G4 mature LDSV Arf1p Sec3p Sec5p Sec6p Sec8p Sec10p Sec15p Exo70p Exo84p Sec4p Chc1p Clc1p, no gene assigned.
- PAS_chr3_0440_folding [cell envelope] => L_LACt2r_no_1_fwd_complex [cytoplasm]. L_LACt2r_no_1_fwd_complex_formation, no gene assigned.
- PAS_chr3_0440_folding [cell envelope] => PYRt2_no_1_fwd_complex [cytoplasm]. PYRt2_no_1_fwd_complex_formation, no gene assigned.
- PAS_chr3_0440_folding [cell envelope] => D_LACt_no_1_fwd_complex [cytoplasm]. D_LACt_no_1_fwd_complex_formation, no gene assigned.
- PAS_chr3_0440_folding [cell envelope] => D_LACt_no_1_rvs_complex [cytoplasm]. D_LACt_no_1_rvs_complex_formation, no gene assigned.
- PAS_chr3_0440_folding [cell envelope] => L_LACt_no_1_fwd_complex [cytoplasm]. L_LACt_no_1_fwd_complex_formation, no gene assigned.
- PAS_chr3_0440_folding [cell envelope] => L_LACt_no_1_rvs_complex [cytoplasm]. L_LACt_no_1_rvs_complex_formation, no gene assigned.
- PAS_chr3_0440_folding [cell envelope] => D_LACt2_no_1_fwd_complex [cytoplasm]. D_LACt2_no_1_fwd_complex_formation, no gene assigned.
- PAS_chr3_0440_folding [cell envelope] => PYRt_no_1_fwd_complex [cytoplasm]. PYRt_no_1_fwd_complex_formation, no gene assigned.
- 7 H2O [cytoplasm] + 7 ATP [cytoplasm] + PAS_chr3_0454_translocate_3 [cytoplasm] => 7 H+ [cytoplasm] + 7 Phosphate [cytoplasm] + 7 ADP [cytoplasm] + PAS_chr3_0454 [endoplasmic reticulum]. PAS_chr3_0454_Post_translation_PSTA_sec_BIP_NEFS_complex, no gene assigned.
- H2O [cytoplasm] + PAS_chr3_0454_translocate_3 [cytoplasm] => PAS_chr3_0454 [endoplasmic reticulum] + PAS_chr3_0454_sp [endoplasmic reticulum]. PAS_chr3_0454_Signal peptidase, no gene assigned.
- PAS_chr3_0454_sp [endoplasmic reticulum] => PAS_chr3_0454_sp [cytoplasm]. PAS_chr3_0454_export sp to cytosol, no gene assigned.
- 8 Ubiquitin_for_Transfer [cytoplasm] + PAS_chr3_0454_OG_M1_M9_misf_G5 [endoplasmic reticulum] => 8 Ubiquitin [cytoplasm] + PAS_chr3_0454_OG_M1_M9_misf_G6 [cytoplasm]. PAS chr3 0454 OG M1 M9 ERADM sec Sbh1p Sss1p Ssh1p Cdc48p Ubx2p Ufd1p Npl4p complex, no gene assigned.
- PAS_chr3_0454_OG_M1_M9_misf_G6 [cytoplasm] => 4 N-Acetyl-D-glucosamine 1-phosphate [cytoplasm] + 15 D-Mannose [endoplasmic reticulum] + PAS_chr3_0454_misfolding [cytoplasm]. PAS chr3 0454 OG M1 M9 ERAD sec Dsk2p Rad23p Png1p Uba1p complex, no gene assigned.
- PAS_chr3_0454_OG_M1_M8_COP_coated [endoplasmic reticulum] => PAS_chr3_0454_OG_M1_M8_COP_coated [cytoplasm]. PAS_chr3_0454_OG_M1_M8_COPII_common_ERGLA_Sec12p_Sar1p_Sec23p_Sec24p_Erv29p COPII formation, no gene assigned.
- H2O [cytoplasm] + GTP [cytoplasm] + PAS_chr3_0454_OG_M1_M8_COP_coated [cytoplasm] => H+ [cytoplasm] + Phosphate [cytoplasm] + GDP [cytoplasm] + PAS_chr3_0454_OG_M1_M8 [Golgi]. PAS_chr3_0454_OG_M1_M8_COPII_common_ERGLA_Ypt1p_Uso1p_bug1p_Bet3p_Bet5p_Trs20p_Trs23p_Trs31p_Trs33p COPII fusion, no gene assigned.
- 2 H2O [cytoplasm] + 2 GTP [cytoplasm] + PAS_chr3_0454_OG_M1_M8_GNG_G4_GOG_G1_mature [Golgi] => 2 H+ [cytoplasm] + 2 Phosphate [cytoplasm] + 2 GDP [cytoplasm] + PAS_chr3_0454_OG_M1_M8_GNG_G4_GOG_G1_mature_COPI_G1 [cytoplasm]. PAS chr3 0454 OG M1 M8 GNG G4 GOG G1 mature GLER COPI formation Arf1p Gea2p Rer1p Erd2p Cop1p Sec26p Sec27p Sec21p Ret2p Sec28p Ret3p, no gene assigned.
- PAS_chr3_0454_OG_M1_M8_GNG_G4_GOG_G1_mature_COPI_G1 [cytoplasm] => PAS_chr3_0454_mature [endoplasmic reticulum]. PAS chr3 0454 OG M1 M8 GNG G4 GOG G1 mature GLER COPI uncoating and fission Rer1p Ret2p Cop1p Sec27p Sec21p Bet1p, no gene assigned.
- PAS_chr3_0454_mature [endoplasmic reticulum] => PAS_chr3_0454_folding [endoplasmic reticulum membrane]. PAS_chr3_0454_OG_M1_M8_GNG_G4_GOG_G1_mature_GLER3_final demand, no gene assigned.
- PAS_chr3_0454_folding [endoplasmic reticulum membrane] => GPIAT_no_2_fwd_complex [cytoplasm]. GPIAT_no_2_fwd_complex_formation, no gene assigned.
- PAS_chr3_0454_folding [endoplasmic reticulum membrane] => GPIAT_no_2_rvs_complex [cytoplasm]. GPIAT_no_2_rvs_complex_formation, no gene assigned.
- PAS_chr3_0460_peptide [cytoplasm] => PAS_chr3_0460_peptide [mitochondrion]. Importing PAS_chr3_0460 into m, no gene assigned.
- PAS_chr3_0460_subunit [mitochondrion] => PAS_chr3_0460_subunit [cytoplasm]. export PAS_chr3_0460 subunit from m, no gene assigned.
- PAS_chr3_0462_peptide [cytoplasm] => PAS_chr3_0462_peptide [mitochondrion]. Importing PAS_chr3_0462 into m, no gene assigned.
- PAS_chr3_0462_subunit [mitochondrion] => PAS_chr3_0462_subunit [cytoplasm]. export PAS_chr3_0462 subunit from m, no gene assigned.
- 13 H2O [cytoplasm] + 13 ATP [cytoplasm] + PAS_chr3_0467_translocate_3 [cytoplasm] => 13 H+ [cytoplasm] + 13 Phosphate [cytoplasm] + 13 ADP [cytoplasm] + PAS_chr3_0467 [endoplasmic reticulum]. PAS_chr3_0467_Post_translation_PSTA_sec_BIP_NEFS_complex, no gene assigned.
- H2O [cytoplasm] + PAS_chr3_0467_translocate_3 [cytoplasm] => PAS_chr3_0467 [endoplasmic reticulum] + PAS_chr3_0467_sp [endoplasmic reticulum]. PAS_chr3_0467_Signal peptidase, no gene assigned.
- PAS_chr3_0467_sp [endoplasmic reticulum] => PAS_chr3_0467_sp [cytoplasm]. PAS_chr3_0467_export sp to cytosol, no gene assigned.
- 8 Ubiquitin_for_Transfer [cytoplasm] + PAS_chr3_0467_GPI_G6_M9_misf_G5 [endoplasmic reticulum] => 8 Ubiquitin [cytoplasm] + PAS_chr3_0467_GPI_G6_M9_misf_G6 [cytoplasm]. PAS chr3 0467 GPI G6 M9 ERADM sec Sbh1p Sss1p Ssh1p Cdc48p Ubx2p Ufd1p Npl4p complex, no gene assigned.
- PAS_chr3_0467_GPI_G6_M9_misf_G6 [cytoplasm] => 2 N-Acetyl-D-glucosamine 1-phosphate [cytoplasm] + 7 D-Mannose [endoplasmic reticulum] + PAS_chr3_0467_misfolding [cytoplasm]. PAS chr3 0467 GPI G6 M9 ERAD sec Dsk2p Rad23p Png1p Uba1p complex, no gene assigned.
- PAS_chr3_0467_GPI_G6_M8_GPI_G1_COP [endoplasmic reticulum] => PAS_chr3_0467_GPI_G6_M8_GPI_G2_COP [cytoplasm]. PAS_chr3_0467_GPI_G6_M8_COPII_GPI_ERGLB_Sec13p_Sec31p_Sec16p_Sed4p_Sec5p_Sec17p COPII formation, no gene assigned.
- H2O [cytoplasm] + GTP [cytoplasm] + PAS_chr3_0467_GPI_G6_M8_GPI_G2_COP [cytoplasm] => H+ [cytoplasm] + Phosphate [cytoplasm] + GDP [cytoplasm] + PAS_chr3_0467_GPI_G6_M8 [Golgi]. PAS_chr3_0467_GPI_G6_M8_COPII_GPI_ERGLB_Ypt1p_Uso1p_Bet3p_Bet5p_Trs20p_Trs23p_Trs31p_Trs33p_complex COPII fusion, no gene assigned.
- 2 H2O [cytoplasm] + 2 GTP [cytoplasm] + PAS_chr3_0467_GPI_G6_M8_GNG_G4_mature [Golgi] => 2 H+ [cytoplasm] + 2 Phosphate [cytoplasm] + 2 GDP [cytoplasm] + PAS_chr3_0467_GPI_G6_M8_GNG_G4_mature_COPI_G1 [cytoplasm]. PAS chr3 0467 GPI G6 M8 GNG G4 mature GLER COPI formation Arf1p Gea2p Rer1p Erd2p Cop1p Sec26p Sec27p Sec21p Ret2p Sec28p Ret3p, no gene assigned.
- PAS_chr3_0467_GPI_G6_M8_GNG_G4_mature_COPI_G1 [cytoplasm] => PAS_chr3_0467_mature [endoplasmic reticulum]. PAS chr3 0467 GPI G6 M8 GNG G4 mature GLER COPI uncoating and fission Rer1p Ret2p Cop1p Sec27p Sec21p Bet1p, no gene assigned.
- PAS_chr3_0467_mature [endoplasmic reticulum] => PAS_chr3_0467_folding [endoplasmic reticulum membrane]. PAS_chr3_0467_GPI_G6_M8_GNG_G4_mature_GLER3_final demand, no gene assigned.
- PAS_chr3_0467_folding [endoplasmic reticulum membrane] => TRIGS_PP_no_3_fwd_complex [cytoplasm]. TRIGS_PP_no_3_fwd_complex_formation, no gene assigned.
- PAS_chr3_0467_folding [endoplasmic reticulum membrane] => TAGL_PP_no_3_fwd_complex [cytoplasm]. TAGL_PP_no_3_fwd_complex_formation, no gene assigned.
- PAS_chr3_0467_folding [endoplasmic reticulum membrane] => EPISTAT_PP_no_1_fwd_complex [cytoplasm]. EPISTAT_PP_no_1_fwd_complex_formation, no gene assigned.
- PAS_chr3_0467_folding [endoplasmic reticulum membrane] => ERGSTAT_PP_no_1_fwd_complex [cytoplasm]. ERGSTAT_PP_no_1_fwd_complex_formation, no gene assigned.
- PAS_chr3_0467_folding [endoplasmic reticulum membrane] => FECOSTAT_PP_no_1_fwd_complex [cytoplasm]. FECOSTAT_PP_no_1_fwd_complex_formation, no gene assigned.
- PAS_chr3_0467_folding [endoplasmic reticulum membrane] => LANOSTAT_PP_no_1_fwd_complex [cytoplasm]. LANOSTAT_PP_no_1_fwd_complex_formation, no gene assigned.
- PAS_chr3_0467_folding [endoplasmic reticulum membrane] => ZYMSTAT_PP_no_1_fwd_complex [cytoplasm]. ZYMSTAT_PP_no_1_fwd_complex_formation, no gene assigned.
- PAS_chr3_0482_peptide [cytoplasm] => PAS_chr3_0482_peptide [mitochondrion]. Importing PAS_chr3_0482 into m, no gene assigned.
- PAS_chr3_0482_subunit [mitochondrion] => PAS_chr3_0482_subunit [cytoplasm]. export PAS_chr3_0482 subunit from m, no gene assigned.
- 21 H2O [cytoplasm] + 21 ATP [cytoplasm] + PAS_chr3_0489_translocate_3 [cytoplasm] => 21 H+ [cytoplasm] + 21 Phosphate [cytoplasm] + 21 ADP [cytoplasm] + PAS_chr3_0489 [endoplasmic reticulum]. PAS_chr3_0489_Post_translation_PSTA_sec_BIP_NEFS_complex, no gene assigned.
- H2O [cytoplasm] + PAS_chr3_0489_translocate_3 [cytoplasm] => PAS_chr3_0489 [endoplasmic reticulum] + PAS_chr3_0489_sp [endoplasmic reticulum]. PAS_chr3_0489_Signal peptidase, no gene assigned.
- PAS_chr3_0489_sp [endoplasmic reticulum] => PAS_chr3_0489_sp [cytoplasm]. PAS_chr3_0489_export sp to cytosol, no gene assigned.
- 8 Ubiquitin_for_Transfer [cytoplasm] + PAS_chr3_0489_misf_G5 [endoplasmic reticulum] => 8 Ubiquitin [cytoplasm] + PAS_chr3_0489_misf_G6 [cytoplasm]. PAS_chr3_0489_Survaliancecplx formation of misfoled protein_Yos9p_Hrd1p_Hrd3p, no gene assigned.
- PAS_chr3_0489_COP_coated [endoplasmic reticulum] => PAS_chr3_0489_COP_coated [cytoplasm]. PAS_chr3_0489_COPII_common_ERGLA_Sec12p_Sar1p_Sec23p_Sec24p_Erv29p COPII formation, no gene assigned.
- H2O [cytoplasm] + GTP [cytoplasm] + PAS_chr3_0489_COP_coated [cytoplasm] => H+ [cytoplasm] + Phosphate [cytoplasm] + GDP [cytoplasm] + PAS_chr3_0489 [Golgi]. PAS_chr3_0489_COPII_common_ERGLA_Ypt1p_Uso1p_bug1p_Bet3p_Bet5p_Trs20p_Trs23p_Trs31p_Trs33p COPII fusion, no gene assigned.
- H2O [cytoplasm] + GTP [cytoplasm] + PAS_chr3_0489_mature [Golgi] => H+ [cytoplasm] + Phosphate [cytoplasm] + GDP [cytoplasm] + PAS_chr3_0489_folding [cell envelope]. PAS chr3 0489 mature LDSV Arf1p Sec3p Sec5p Sec6p Sec8p Sec10p Sec15p Exo70p Exo84p Sec4p Chc1p Clc1p, no gene assigned.
- PAS_chr3_0489_folding [cell envelope] => SO4ti_no_2_fwd_complex [cytoplasm]. SO4ti_no_2_fwd_complex_formation, no gene assigned.
- PAS_chr3_0495_peptide [cytoplasm] => PAS_chr3_0495_peptide [vacuolar membrane]. Importing PAS_chr3_0495 into vm, no gene assigned.
- PAS_chr3_0495_subunit [vacuolar membrane] => PAS_chr3_0495_subunit [cytoplasm]. export PAS_chr3_0495 subunit from vm, no gene assigned.
- 13 H2O [cytoplasm] + 13 ATP [cytoplasm] + PAS_chr3_0507_translocate_3 [cytoplasm] => 13 H+ [cytoplasm] + 13 Phosphate [cytoplasm] + 13 ADP [cytoplasm] + PAS_chr3_0507 [endoplasmic reticulum]. PAS_chr3_0507_Post_translation_PSTA_sec_BIP_NEFS_complex, no gene assigned.
- H2O [cytoplasm] + PAS_chr3_0507_translocate_3 [cytoplasm] => PAS_chr3_0507 [endoplasmic reticulum] + PAS_chr3_0507_sp [endoplasmic reticulum]. PAS_chr3_0507_Signal peptidase, no gene assigned.
- PAS_chr3_0507_sp [endoplasmic reticulum] => PAS_chr3_0507_sp [cytoplasm]. PAS_chr3_0507_export sp to cytosol, no gene assigned.
- 8 Ubiquitin_for_Transfer [cytoplasm] + PAS_chr3_0507_M9_misf_G5 [endoplasmic reticulum] => 8 Ubiquitin [cytoplasm] + PAS_chr3_0507_M9_misf_G6 [cytoplasm]. PAS_chr3_0507_M9_Survaliancecplx formation of misfoled protein_Yos9p_Hrd1p_Hrd3p, no gene assigned.
- PAS_chr3_0507_M9_misf_G6 [cytoplasm] => 2 N-Acetyl-D-glucosamine 1-phosphate [cytoplasm] + 7 D-Mannose [endoplasmic reticulum] + PAS_chr3_0507_misfolding [cytoplasm]. PAS chr3 0507 M9 ERAD sec Dsk2p Rad23p Png1p Uba1p complex, no gene assigned.
- PAS_chr3_0507_M8_COP_coated [endoplasmic reticulum] => PAS_chr3_0507_M8_COP_coated [cytoplasm]. PAS_chr3_0507_M8_COPII_common_ERGLA_Sec12p_Sar1p_Sec23p_Sec24p_Erv29p COPII formation, no gene assigned.
- H2O [cytoplasm] + GTP [cytoplasm] + PAS_chr3_0507_M8_COP_coated [cytoplasm] => H+ [cytoplasm] + Phosphate [cytoplasm] + GDP [cytoplasm] + PAS_chr3_0507_M8 [Golgi]. PAS_chr3_0507_M8_COPII_common_ERGLA_Ypt1p_Uso1p_Bet3p_Bet5p_Trs20p_Trs23p_Trs31p_Trs33p COPII fusion, no gene assigned.
- 2 H2O [cytoplasm] + 2 GTP [cytoplasm] + PAS_chr3_0507_M8_GNG_G4_mature [Golgi] => 2 H+ [cytoplasm] + 2 Phosphate [cytoplasm] + 2 GDP [cytoplasm] + PAS_chr3_0507_M8_GNG_G4_mature_COPI_G1 [cytoplasm]. PAS chr3 0507 M8 GNG G4 mature GLER COPI formation Arf1p Gea2p Rer1p Erd2p Cop1p Sec26p Sec27p Sec21p Ret2p Sec28p Ret3p, no gene assigned.
- PAS_chr3_0507_M8_GNG_G4_mature_COPI_G1 [cytoplasm] => PAS_chr3_0507_mature [endoplasmic reticulum]. PAS chr3 0507 M8 GNG G4 mature GLER COPI uncoating and fission Rer1p Ret2p Cop1p Sec27p Sec21p Bet1p, no gene assigned.
- 14 H2O [cytoplasm] + 14 ATP [cytoplasm] + PAS_chr3_0511_translocate_3 [cytoplasm] => 14 H+ [cytoplasm] + 14 Phosphate [cytoplasm] + 14 ADP [cytoplasm] + PAS_chr3_0511 [endoplasmic reticulum]. PAS_chr3_0511_Post_translation_PSTA_sec_BIP_NEFS_complex, no gene assigned.
- H2O [cytoplasm] + PAS_chr3_0511_translocate_3 [cytoplasm] => PAS_chr3_0511 [endoplasmic reticulum] + PAS_chr3_0511_sp [endoplasmic reticulum]. PAS_chr3_0511_Signal peptidase, no gene assigned.
- PAS_chr3_0511_sp [endoplasmic reticulum] => PAS_chr3_0511_sp [cytoplasm]. PAS_chr3_0511_export sp to cytosol, no gene assigned.
- 8 Ubiquitin_for_Transfer [cytoplasm] + PAS_chr3_0511_M9_misf_G5 [endoplasmic reticulum] => 8 Ubiquitin [cytoplasm] + PAS_chr3_0511_M9_misf_G6 [cytoplasm]. PAS_chr3_0511_M9_Survaliancecplx formation of misfoled protein_Yos9p_Hrd1p_Hrd3p, no gene assigned.
- PAS_chr3_0511_M9_misf_G6 [cytoplasm] => 2 N-Acetyl-D-glucosamine 1-phosphate [cytoplasm] + 7 D-Mannose [endoplasmic reticulum] + PAS_chr3_0511_misfolding [cytoplasm]. PAS chr3 0511 M9 ERAD sec Dsk2p Rad23p Png1p Uba1p complex, no gene assigned.
- PAS_chr3_0511_M8_COP_coated [endoplasmic reticulum] => PAS_chr3_0511_M8_COP_coated [cytoplasm]. PAS_chr3_0511_M8_COPII_common_ERGLA_Sec12p_Sar1p_Sec23p_Sec24p_Erv29p COPII formation, no gene assigned.
- H2O [cytoplasm] + GTP [cytoplasm] + PAS_chr3_0511_M8_COP_coated [cytoplasm] => H+ [cytoplasm] + Phosphate [cytoplasm] + GDP [cytoplasm] + PAS_chr3_0511_M8 [Golgi]. PAS_chr3_0511_M8_COPII_common_ERGLA_Ypt1p_Uso1p_bug1p_Bet3p_Bet5p_Trs20p_Trs23p_Trs31p_Trs33p COPII fusion, no gene assigned.
- 4 H2O [cytoplasm] + 4 GTP [cytoplasm] + PAS_chr3_0511_M8_GNG_G4_mature [Golgi] => 4 H+ [cytoplasm] + 4 Phosphate [cytoplasm] + 4 GDP [cytoplasm] + PAS_chr3_0511_folding [vacuolar membrane]. PAS_chr3_0511_M8_GNG_G4_mature_Direct vacuol transit pathway_Apl6p_Aps3p_Apm3p_Apl5p_Vam3p_Clc1p_Chc1p_Arf1p_Swa2p_Vps1p, no gene assigned.
- PAS_chr3_0511_folding [vacuolar membrane] => ABUTt2r_no_2_fwd_complex [cytoplasm]. ABUTt2r_no_2_fwd_complex_formation, no gene assigned.
- PAS_chr3_0511_folding [vacuolar membrane] => ABUTt2r_no_2_rvs_complex [cytoplasm]. ABUTt2r_no_2_rvs_complex_formation, no gene assigned.
- PAS_chr3_0511_folding [vacuolar membrane] => CHLt2_no_1_fwd_complex [cytoplasm]. CHLt2_no_1_fwd_complex_formation, no gene assigned.
- PAS_chr3_0519_peptide [cytoplasm] => PAS_chr3_0519_peptide [vacuolar membrane]. Importing PAS_chr3_0519 into vm, no gene assigned.
- PAS_chr3_0519_subunit [vacuolar membrane] => PAS_chr3_0519_subunit [cytoplasm]. export PAS_chr3_0519 subunit from vm, no gene assigned.
- 10 H2O [cytoplasm] + 10 ATP [cytoplasm] + PAS_chr3_0535_translocate_3 [cytoplasm] => 10 H+ [cytoplasm] + 10 Phosphate [cytoplasm] + 10 ADP [cytoplasm] + PAS_chr3_0535 [endoplasmic reticulum]. PAS_chr3_0535_Post_translation_PSTA_sec_BIP_NEFS_complex, no gene assigned.
- H2O [cytoplasm] + PAS_chr3_0535_translocate_3 [cytoplasm] => PAS_chr3_0535 [endoplasmic reticulum] + PAS_chr3_0535_sp [endoplasmic reticulum]. PAS_chr3_0535_Signal peptidase, no gene assigned.
- PAS_chr3_0535_sp [endoplasmic reticulum] => PAS_chr3_0535_sp [cytoplasm]. PAS_chr3_0535_export sp to cytosol, no gene assigned.
- 8 Ubiquitin_for_Transfer [cytoplasm] + PAS_chr3_0535_M9_misf_G5 [endoplasmic reticulum] => 8 Ubiquitin [cytoplasm] + PAS_chr3_0535_M9_misf_G6 [cytoplasm]. PAS chr3 0535 M9 ERADM sec Sbh1p Sss1p Ssh1p Cdc48p Ubx2p Ufd1p Npl4p complex, no gene assigned.
- PAS_chr3_0535_M9_misf_G6 [cytoplasm] => 2 N-Acetyl-D-glucosamine 1-phosphate [cytoplasm] + 7 D-Mannose [endoplasmic reticulum] + PAS_chr3_0535_misfolding [cytoplasm]. PAS chr3 0535 M9 ERAD sec Dsk2p Rad23p Png1p Uba1p complex, no gene assigned.
- PAS_chr3_0535_M8_COP_coated [endoplasmic reticulum] => PAS_chr3_0535_M8_COP_coated [cytoplasm]. PAS_chr3_0535_M8_COPII_common_ERGLA_Sec12p_Sar1p_Sec23p_Sec24p_Erv29p COPII formation, no gene assigned.
- H2O [cytoplasm] + GTP [cytoplasm] + PAS_chr3_0535_M8_COP_coated [cytoplasm] => H+ [cytoplasm] + Phosphate [cytoplasm] + GDP [cytoplasm] + PAS_chr3_0535_M8 [Golgi]. PAS_chr3_0535_M8_COPII_common_ERGLA_Ypt1p_Uso1p_bug1p_Bet3p_Bet5p_Trs20p_Trs23p_Trs31p_Trs33p COPII fusion, no gene assigned.
- 2 H2O [cytoplasm] + 2 GTP [cytoplasm] + PAS_chr3_0535_M8_GNG_G4_mature [Golgi] => 2 H+ [cytoplasm] + 2 Phosphate [cytoplasm] + 2 GDP [cytoplasm] + PAS_chr3_0535_M8_GNG_G4_mature_COPI_G1 [cytoplasm]. PAS chr3 0535 M8 GNG G4 mature GLER COPI formation Arf1p Gea2p Rer1p Erd2p Cop1p Sec26p Sec27p Sec21p Ret2p Sec28p Ret3p, no gene assigned.
- PAS_chr3_0535_M8_GNG_G4_mature_COPI_G1 [cytoplasm] => PAS_chr3_0535_mature [endoplasmic reticulum]. PAS chr3 0535 M8 GNG G4 mature GLER COPI uncoating and fission Rer1p Ret2p Cop1p Sec27p Sec21p Bet1p, no gene assigned.
- PAS_chr3_0535_mature [endoplasmic reticulum] => PAS_chr3_0535_folding [endoplasmic reticulum membrane]. PAS_chr3_0535_M8_GNG_G4_mature_GLER3_final demand, no gene assigned.
- PAS_chr3_0535_folding [endoplasmic reticulum membrane] => CERS2d16_no_1_fwd_complex [cytoplasm]. CERS2d16_no_1_fwd_complex_formation, no gene assigned.
- PAS_chr3_0535_folding [endoplasmic reticulum membrane] => CERS2d18_no_1_fwd_complex [cytoplasm]. CERS2d18_no_1_fwd_complex_formation, no gene assigned.
- PAS_chr3_0535_folding [endoplasmic reticulum membrane] => CERS424_no_1_fwd_complex [cytoplasm]. CERS424_no_1_fwd_complex_formation, no gene assigned.
- PAS_chr3_0535_folding [endoplasmic reticulum membrane] => CERS426_no_1_fwd_complex [cytoplasm]. CERS426_no_1_fwd_complex_formation, no gene assigned.
- PAS_chr3_0535_folding [endoplasmic reticulum membrane] => CERS2d24_no_1_fwd_complex [cytoplasm]. CERS2d24_no_1_fwd_complex_formation, no gene assigned.
- PAS_chr3_0535_folding [endoplasmic reticulum membrane] => CERS2d26_no_1_fwd_complex [cytoplasm]. CERS2d26_no_1_fwd_complex_formation, no gene assigned.
- PAS_chr3_0535_folding [endoplasmic reticulum membrane] => CERS324_no_1_fwd_complex [cytoplasm]. CERS324_no_1_fwd_complex_formation, no gene assigned.
- PAS_chr3_0535_folding [endoplasmic reticulum membrane] => CERS326_no_1_fwd_complex [cytoplasm]. CERS326_no_1_fwd_complex_formation, no gene assigned.
- H2O [cytoplasm] + PAS_chr3_0552_translocate_3 [cytoplasm] => PAS_chr3_0552 [endoplasmic reticulum] + PAS_chr3_0552_sp [endoplasmic reticulum]. PAS_chr3_0552 Signal peptidase, no gene assigned.
- PAS_chr3_0552_sp [endoplasmic reticulum] => PAS_chr3_0552_sp [cytoplasm]. PAS_chr3_0552_export sp to cytosol, no gene assigned.
- 8 Ubiquitin_for_Transfer [cytoplasm] + PAS_chr3_0552_M9_misf_G5 [endoplasmic reticulum] => 8 Ubiquitin [cytoplasm] + PAS_chr3_0552_M9_misf_G6 [cytoplasm]. PAS chr3 0552 M9 ERADM sec Sbh1p Sss1p Ssh1p Cdc48p Ubx2p Ufd1p Npl4p complex, no gene assigned.
- PAS_chr3_0552_M9_misf_G6 [cytoplasm] => 4 N-Acetyl-D-glucosamine 1-phosphate [cytoplasm] + 14 D-Mannose [endoplasmic reticulum] + PAS_chr3_0552_misfolding [cytoplasm]. PAS chr3 0552 M9 ERAD sec Dsk2p Rad23p Png1p Uba1p complex, no gene assigned.
- PAS_chr3_0552_M8_COP_coated [endoplasmic reticulum] => PAS_chr3_0552_M8_COP_coated [cytoplasm]. PAS_chr3_0552_M8_COPII_common_ERGLA_Sec12p_Sar1p_Sec23p_Sec24p_Erv29p COPII formation, no gene assigned.
- H2O [cytoplasm] + GTP [cytoplasm] + PAS_chr3_0552_M8_COP_coated [cytoplasm] => H+ [cytoplasm] + Phosphate [cytoplasm] + GDP [cytoplasm] + PAS_chr3_0552_M8 [Golgi]. PAS_chr3_0552_M8_COPII_common_ERGLA_Ypt1p_Uso1p_bug1p_Bet3p_Bet5p_Trs20p_Trs23p_Trs31p_Trs33p COPII fusion, no gene assigned.
- 2 H2O [cytoplasm] + 2 GTP [cytoplasm] + PAS_chr3_0552_M8_GNG_G4_mature [Golgi] => 2 H+ [cytoplasm] + 2 Phosphate [cytoplasm] + 2 GDP [cytoplasm] + PAS_chr3_0552_M8_GNG_G4_mature_COPI_G1 [cytoplasm]. PAS chr3 0552 M8 GNG G4 mature GLER COPI formation Arf1p Gea2p Rer1p Erd2p Cop1p Sec26p Sec27p Sec21p Ret2p Sec28p Ret3p, no gene assigned.
- PAS_chr3_0552_M8_GNG_G4_mature_COPI_G1 [cytoplasm] => PAS_chr3_0552_mature [endoplasmic reticulum]. PAS chr3 0552 M8 GNG G4 mature GLER COPI uncoating and fission Rer1p Ret2p Cop1p Sec27p Sec21p Bet1p, no gene assigned.
- PAS_chr3_0552_mature [endoplasmic reticulum] => PAS_chr3_0552_folding [endoplasmic reticulum membrane]. PAS_chr3_0552_M8_GNG_G4_mature_GLER3_final demand, no gene assigned.
- PAS_chr3_0552_folding [endoplasmic reticulum membrane] => UDPDOLPT_no_1_fwd_complex [cytoplasm]. UDPDOLPT_no_1_fwd_complex_formation, no gene assigned.
- 16 H2O [cytoplasm] + 16 ATP [cytoplasm] + PAS_chr3_0561_translocate_3 [cytoplasm] => 16 H+ [cytoplasm] + 16 Phosphate [cytoplasm] + 16 ADP [cytoplasm] + PAS_chr3_0561 [endoplasmic reticulum]. PAS_chr3_0561_Post_translation_PSTA_sec_BIP_NEFS_complex, no gene assigned.
- H2O [cytoplasm] + PAS_chr3_0561_translocate_3 [cytoplasm] => PAS_chr3_0561 [endoplasmic reticulum] + PAS_chr3_0561_sp [endoplasmic reticulum]. PAS_chr3_0561_Signal peptidase, no gene assigned.
- PAS_chr3_0561_sp [endoplasmic reticulum] => PAS_chr3_0561_sp [cytoplasm]. PAS_chr3_0561_export sp to cytosol, no gene assigned.
- 8 Ubiquitin_for_Transfer [cytoplasm] + PAS_chr3_0561_M9_misf_G5 [endoplasmic reticulum] => 8 Ubiquitin [cytoplasm] + PAS_chr3_0561_M9_misf_G6 [cytoplasm]. PAS chr3 0561 M9 ERADM sec Sbh1p Sss1p Ssh1p Cdc48p Ubx2p Ufd1p Npl4p complex, no gene assigned.
- PAS_chr3_0561_M9_misf_G6 [cytoplasm] => 6 N-Acetyl-D-glucosamine 1-phosphate [cytoplasm] + 21 D-Mannose [endoplasmic reticulum] + PAS_chr3_0561_misfolding [cytoplasm]. PAS chr3 0561 M9 ERAD sec Dsk2p Rad23p Png1p Uba1p complex, no gene assigned.
- PAS_chr3_0561_M8_COP_coated [endoplasmic reticulum] => PAS_chr3_0561_M8_COP_coated [cytoplasm]. PAS_chr3_0561_M8_COPII_common_ERGLA_Sec12p_Sar1p_Sec23p_Sec24p_Erv29p COPII formation, no gene assigned.
- H2O [cytoplasm] + GTP [cytoplasm] + PAS_chr3_0561_M8_COP_coated [cytoplasm] => H+ [cytoplasm] + Phosphate [cytoplasm] + GDP [cytoplasm] + PAS_chr3_0561_M8 [Golgi]. PAS_chr3_0561_M8_COPII_common_ERGLA_Ypt1p_Uso1p_bug1p_Bet3p_Bet5p_Trs20p_Trs23p_Trs31p_Trs33p COPII fusion, no gene assigned.
- 2 H2O [cytoplasm] + 2 GTP [cytoplasm] + PAS_chr3_0561_M8_GNG_G4_mature [Golgi] => 2 H+ [cytoplasm] + 2 Phosphate [cytoplasm] + 2 GDP [cytoplasm] + PAS_chr3_0561_M8_GNG_G4_mature_COPI_G1 [cytoplasm]. PAS chr3 0561 M8 GNG G4 mature GLER COPI formation Arf1p Gea2p Rer1p Erd2p Cop1p Sec26p Sec27p Sec21p Ret2p Sec28p Ret3p, no gene assigned.
- PAS_chr3_0561_M8_GNG_G4_mature_COPI_G1 [cytoplasm] => PAS_chr3_0561_mature [endoplasmic reticulum]. PAS chr3 0561 M8 GNG G4 mature GLER COPI uncoating and fission Rer1p Ret2p Cop1p Sec27p Sec21p Bet1p, no gene assigned.
- PAS_chr3_0561_mature [endoplasmic reticulum] => PAS_chr3_0561_folding [endoplasmic reticulum membrane]. PAS_chr3_0561_M8_GNG_G4_mature_GLER3_final demand, no gene assigned.
- PAS_chr3_0561_folding [endoplasmic reticulum membrane] => GTMLT_no_1_fwd_complex [cytoplasm]. GTMLT_no_1_fwd_complex_formation, no gene assigned.
- PAS_chr3_0561_folding [endoplasmic reticulum membrane] => GTHRDHpp_no_1_fwd_complex [cytoplasm]. GTHRDHpp_no_1_fwd_complex_formation, no gene assigned.
- PAS_chr3_0561_folding [endoplasmic reticulum membrane] => GLUAATRANS_no_1_fwd_complex [cytoplasm]. GLUAATRANS_no_1_fwd_complex_formation, no gene assigned.
- PAS_chr3_0561_folding [endoplasmic reticulum membrane] => GLUAATRANS_no_1_rvs_complex [cytoplasm]. GLUAATRANS_no_1_rvs_complex_formation, no gene assigned.
- PAS_chr3_0568_peptide [cytoplasm] => PAS_chr3_0568_peptide [nucleus]. Importing PAS_chr3_0568 into n, no gene assigned.
- PAS_chr3_0568_subunit [nucleus] => PAS_chr3_0568_subunit [cytoplasm]. export PAS_chr3_0568 subunit from n, no gene assigned.
- PAS_chr3_0570_peptide [cytoplasm] => PAS_chr3_0570_peptide [mitochondrion]. Importing PAS_chr3_0570 into m, no gene assigned.
- PAS_chr3_0570_subunit [mitochondrion] => PAS_chr3_0570_subunit [cytoplasm]. export PAS_chr3_0570 subunit from m, no gene assigned.
- PAS_chr3_0574_peptide [cytoplasm] => PAS_chr3_0574_peptide [nucleus]. Importing PAS_chr3_0574 into n, no gene assigned.
- PAS_chr3_0574_subunit [nucleus] => PAS_chr3_0574_subunit [cytoplasm]. export PAS_chr3_0574 subunit from n, no gene assigned.
- PAS_chr3_0576_peptide [cytoplasm] => PAS_chr3_0576_peptide [mitochondrion]. Importing PAS_chr3_0576 into m, no gene assigned.